One subsystem of KBase model GCF_000196815.1, a genome-scale metabolic model of Nitrospira defluvii: 3 reactions and 2 genes.
The model file names no subsystems; reactions are grouped by the subsystem or pathway that their identifiers have in BiGG, VMH, KEGG or MetaCyc, so a group may be only a fragment of its pathway.

reaction | equation | compartment | EC | gene rule | PMID
Acetyl-CoA:maltose O-acetyltransferase | Acetyl-CoA + Maltose => CoA + Acetyl-maltose | cytosol | 2.3.1.79 | NIDE_RS00220 | -
Amylomaltase (maltohexaose) | Maltose + Maltohexaose <=> D-Glucose + Maltoheptaose | cytosol | 2.4.1.25 | NIDE_RS05805 | -
UDP-N-acetyl-D-glucosamine pyrophosphohydrolase (periplasm) | 2 H+ + UMP + N-Acetyl-D-glucosamine1-phosphate => H2O + UDP-N-acetylglucosamine | cytosol | 3.6.1.45 | - | -

Subsystem: Alternate Carbon Metabolism